One subsystem of 1867846.3 (emmamglass/ProbioticsAndWomensHealth), a genome-scale metabolic model of Legionella clemsonensis: 3 reactions and 2 genes.
The model file names no subsystems; reactions are grouped by the subsystem or pathway that their identifiers have in BiGG, VMH, KEGG or MetaCyc, so a group may be only a fragment of its pathway.
Gene identifiers with a prefix, such as lcd:clem_11030, appear to be sequence matches in KEGG and can belong to other species.

reaction | equation | compartment | EC | gene rule | PMID
Acetoacetate:CoA ligase (AMP-forming) | ATP + CoA + Acetoacetate → PPi + AMP + H+ + Acetoacetyl-CoA | cytosol | 6.2.1.16 | lcd:clem_11030 | -
(S,S)-Butane-2,3-diol:NAD+ oxidoreductase | (S,S)-2,3-Butanediol + NAD ⇌ NADH + H+ + ACTN | cytosol | 1.1.1.76 | svl:Strvi_1607 | -
Acetoin:NAD+ oxidoreductase | ACTN + NAD ⇌ DTYL + NADH + H+ | cytosol | 1.1.1.-, 1.1.1.304, 1.1.1.5 | svl:Strvi_1607 | -

Subsystem: Butanoate metabolism